Alanine, aspartate and glutamate metabolism in Levilactobacillus senmaizukei DSM 21775 = NBRC 103853
Subsystem of Lactobacillus senmaizukei DSM 21775 = NBRC 103853 (Tjmoutinho/Lactobacillus), a genome-scale metabolic model of Levilactobacillus senmaizukei DSM 21775 = NBRC 103853. It holds 11 reactions and 10 genes.
The model file names no subsystems; reactions are grouped by the subsystem or pathway that their identifiers have in BiGG, VMH, KEGG or MetaCyc, so a group may be only a fragment of its pathway.

- H2O + NADP + 4-Oxobutanoate -> NADPH + Succinate + 2 H+ in the cytosol. Succinate-semialdehyde:NADP+ oxidoreductase (EC 1.2.1.16, 1.2.1.79), encoded by 1423803_._4_._peg_._1176.
- H2O + N-Acetyl-L-aspartate <-> Acetate + L-Aspartate in the cytosol. N-Acetyl-L-aspartate amidohydrolase (EC 3.5.1.15), encoded by 1423803_._4_._peg_._869.
- H2O + ATP + L-Aspartate + L-Glutamine -> PPi + AMP + L-Glutamate + 2 H+ + L-Asparagine in the cytosol. L-aspartate:L-glutamine amido-ligase (AMP-forming) (EC 6.3.5.4), encoded by 1423803_._4_._peg_._998.
- ATP + NH3 + L-Glutamate -> ADP + Phosphate + L-Glutamine + H+ in the cytosol. L-Glutamate:ammonia ligase (ADP-forming) (EC 6.3.1.2), encoded by 1423803_._4_._peg_._1444.
- 2-Oxoglutarate + L-Aspartate <-> L-Glutamate + Oxaloacetate in the cytosol. L-Aspartate:2-oxoglutarate aminotransferase (EC 2.6.1.1), encoded by 1423803_._4_._peg_._26 or 1423803_._4_._peg_._927.
- L-Glutamate + H+ -> CO2 + GABA in the cytosol. L-glutamate 1-carboxy-lyase (4-aminobutanoate-forming) (EC 4.1.1.15), encoded by 1423803_._4_._peg_._2139.
- H2O + L-Asparagine -> NH3 + L-Aspartate in the cytosol. L-Asparagine amidohydrolase (EC 3.5.1.1, 3.5.1.38), encoded by 1423803_._4_._peg_._1520.
- ATP + NH3 + L-Aspartate -> PPi + AMP + 2 H+ + L-Asparagine in the cytosol. L-Aspartate:ammonia ligase (AMP-forming) (EC 6.3.1.1, 6.3.5.4), encoded by 1423803_._4_._peg_._163.
- H2O + NAD + 4-Oxobutanoate -> NADH + Succinate + 2 H+ in the cytosol. Succinate-semialdehyde:NAD+ oxidoreductase (EC 1.2.1.16, 1.2.1.24), encoded by 1423803_._4_._peg_._1176.
- H2O + 2 ATP + CO2 + NH3 <-> 2 ADP + Phosphate + 3 H+ + Carbamoylphosphate in the cytosol. Carbon-dioxide:ammonia ligase (ADP-forming,carbamate-phosphorylating) (EC 6.3.4.16, 6.3.4.16-), encoded by 1423803_._4_._peg_._1940.
- NH3 + Fumarate -> L-Aspartate in the cytosol. L-Aspartate ammonia-lyase (EC 3.5.1.38, 4.3.1.1), no gene assigned.